A KEGG organism pathway
Organism: Shigella sp. PAMC 28760 (Prokaryotes > Bacteria > Enterobacteria > Shigella) (part 1 of 2)
Projected from a reference pathway through KEGG orthologs, so not all of it need apply to this organism.

## Reaction sequence 1
1) L-Glutamate => L-Glutamyl-tRNA(Glu). tRNA(Glu) + L-Glutamate + ATP <=> L-Glutamyl-tRNA(Glu) + Diphosphate + AMP (R05578, EC 6.1.1.17). Catalysed by glutamyl-tRNA synthetase: gltX (A0259_15750).
2) L-Glutamyl-tRNA(Glu) => (S)-4-Amino-5-oxopentanoate. L-Glutamyl-tRNA(Glu) + NADPH + H+ <=> (S)-4-Amino-5-oxopentanoate + tRNA(Glu) + NADP+ (R04109, EC 1.2.1.70). Catalysed by glutamyl-tRNA reductase: hemA (A0259_10115).
3) (S)-4-Amino-5-oxopentanoate => 5-Aminolevulinate. 5-Aminolevulinate <=> (S)-4-Amino-5-oxopentanoate (R02272, EC 5.4.3.8). Catalysed by glutamate-1-semialdehyde 2,1-aminomutase: A0259_04620.
4) 5-Aminolevulinate => Porphobilinogen. 2 5-Aminolevulinate <=> Porphobilinogen + 2 H2O (R00036, EC 4.2.1.24). Catalysed by porphobilinogen synthase: A0259_05490.
5) Porphobilinogen => Hydroxymethylbilane. 4 Porphobilinogen + H2O <=> Hydroxymethylbilane + 4 Ammonia (R00084, EC 2.5.1.61). Catalysed by hydroxymethylbilane synthase: hemC (A0259_00485).
6) Hydroxymethylbilane => Uroporphyrinogen III. Hydroxymethylbilane <=> Uroporphyrinogen III + H2O (R03165, EC 4.2.1.75). Catalysed by uroporphyrinogen-III synthase: hemD (A0259_00480).
7) Uroporphyrinogen III => Coproporphyrinogen III. Uroporphyrinogen III <=> Coproporphyrinogen III + 4 CO2 (R03197, EC 4.1.1.37). Catalysed by uroporphyrinogen decarboxylase: hemE (A0259_01575).
8) Coproporphyrinogen III => Protoporphyrinogen IX. Coproporphyrinogen III + Oxygen <=> Protoporphyrinogen IX + 2 CO2 + 2 H2O (R03220, EC 1.3.3.3). Catalysed by coproporphyrinogen III oxidase: A0259_15920. Alternatively: Coproporphyrinogen III + 2 S-Adenosyl-L-methionine <=> Protoporphyrinogen IX + 2 CO2 + 2 L-Methionine + 2 5'-Deoxyadenosine (R06895, EC 1.3.98.3). Catalysed by oxygen-independent coproporphyrinogen III oxidase: A0259_00880.
9) Protoporphyrinogen IX => Protoporphyrin. Protoporphyrinogen IX + 3 Quinone <=> Protoporphyrin + 3 Hydroquinone (R09489, EC 1.3.5.3). Catalysed by menaquinone-dependent protoporphyrinogen oxidase: hemG (A0259_00795).
10) Protoporphyrin => Heme. Protoporphyrin + Fe2+ <=> Heme + 2 H+ (R00310, EC 4.98.1.1). Catalysed by protoporphyrin/coproporphyrin ferrochelatase: A0259_06050.

## Reaction sequence 2
1) Malonyl-[acyl-carrier protein] => Malonyl-[acp] methyl ester. S-Adenosyl-L-methionine + Malonyl-[acyl-carrier protein] <=> S-Adenosyl-L-homocysteine + Malonyl-[acp] methyl ester (R09543, EC 2.1.1.197). Catalysed by malonyl-CoA O-methyltransferase: A0259_07835.
2) Malonyl-[acp] methyl ester => 3-Ketoglutaryl-[acp] methyl ester. Malonyl-[acp] methyl ester + Malonyl-[acyl-carrier protein] <=> 3-Ketoglutaryl-[acp] methyl ester + CO2 + Acyl-carrier protein (R10115, EC 2.3.1.179, 2.3.1.41). Catalysed by 3-oxoacyl-[acyl-carrier-protein] synthase I: A0259_15435; 3-oxoacyl-[acyl-carrier-protein] synthase II: A0259_09615.
3) 3-Ketoglutaryl-[acp] methyl ester => 3-Hydroxyglutaryl-[acp] methyl ester. 3-Ketoglutaryl-[acp] methyl ester + NADPH + H+ <=> 3-Hydroxyglutaryl-[acp] methyl ester + NADP+ (R10116, EC 1.1.1.100). Catalysed by 3-oxoacyl-[acyl-carrier protein] reductase: A0259_02690, fabG (A0259_09605).
4) 3-Hydroxyglutaryl-[acp] methyl ester => Enoylglutaryl-[acp] methyl ester. 3-Hydroxyglutaryl-[acp] methyl ester <=> Enoylglutaryl-[acp] methyl ester + H2O (R10117, EC 4.2.1.59). Catalysed by 3-hydroxyacyl-[acyl-carrier-protein] dehydratase: A0259_04745.
5) Enoylglutaryl-[acp] methyl ester => Glutaryl-[acp] methyl ester. Enoylglutaryl-[acp] methyl ester + NADPH + H+ <=> Glutaryl-[acp] methyl ester + NADP+ (R10118, EC 1.3.1.10). Catalysed by enoyl-[acyl-carrier protein] reductase I: A0259_10560.
6) Glutaryl-[acp] methyl ester => 3-Ketopimeloyl-[acp] methyl ester. Glutaryl-[acp] methyl ester + Malonyl-[acyl-carrier protein] <=> 3-Ketopimeloyl-[acp] methyl ester + CO2 + Acyl-carrier protein (R10119, EC 2.3.1.179, 2.3.1.41). Catalysed by 3-oxoacyl-[acyl-carrier-protein] synthase I: A0259_15435; 3-oxoacyl-[acyl-carrier-protein] synthase II: A0259_09615.
7) 3-Ketopimeloyl-[acp] methyl ester => 3-Hydroxypimeloyl-[acp] methyl ester. 3-Ketopimeloyl-[acp] methyl ester + NADPH + H+ <=> 3-Hydroxypimeloyl-[acp] methyl ester + NADP+ (R10120, EC 1.1.1.100). Catalysed by 3-oxoacyl-[acyl-carrier protein] reductase: A0259_02690, fabG.
8) 3-Hydroxypimeloyl-[acp] methyl ester => Enoylpimeloyl-[acp] methyl ester. 3-Hydroxypimeloyl-[acp] methyl ester <=> Enoylpimeloyl-[acp] methyl ester + H2O (R10121, EC 4.2.1.59). Catalysed by 3-hydroxyacyl-[acyl-carrier-protein] dehydratase: A0259_04745.
9) Enoylpimeloyl-[acp] methyl ester => Pimeloyl-[acyl-carrier protein] methyl ester. Enoylpimeloyl-[acp] methyl ester + NADPH + H+ <=> Pimeloyl-[acyl-carrier protein] methyl ester + NADP+ (R10122, EC 1.3.1.10). Catalysed by enoyl-[acyl-carrier protein] reductase I: A0259_10560.
10) Pimeloyl-[acyl-carrier protein] methyl ester => Pimeloyl-[acyl-carrier protein]. Pimeloyl-[acyl-carrier protein] methyl ester + H2O <=> Pimeloyl-[acyl-carrier protein] + Methanol (R09725, EC 3.1.1.85). Catalysed by pimeloyl-[acyl-carrier protein] methyl ester esterase: A0259_20820.

## Reaction sequence 3
1) GTP => 2,5-Diamino-6-(5-phospho-D-ribosylamino)pyrimidin-4(3H)-one. GTP + 4 H2O <=> Formate + 2,5-Diamino-6-(5-phospho-D-ribosylamino)pyrimidin-4(3H)-one + 2 Orthophosphate (R00425, EC 3.5.4.25). Catalysed by GTP cyclohydrolase II: ribA (A0259_10495).
2) 2,5-Diamino-6-(5-phospho-D-ribosylamino)pyrimidin-4(3H)-one => 5-Amino-6-(5'-phosphoribosylamino)uracil. 2,5-Diamino-6-(5-phospho-D-ribosylamino)pyrimidin-4(3H)-one + H2O <=> 5-Amino-6-(5'-phosphoribosylamino)uracil + Ammonia (R03459, EC 3.5.4.26). Catalysed by diaminohydroxyphosphoribosylaminopyrimidine deaminase / 5-amino-6-(5-phosphoribosylamino)uracil reductase: ribD (A0259_05715).
3) 5-Amino-6-(5'-phosphoribosylamino)uracil => 5-Amino-6-(5'-phospho-D-ribitylamino)uracil. 5-Amino-6-(5'-phospho-D-ribitylamino)uracil + NADP+ <=> 5-Amino-6-(5'-phosphoribosylamino)uracil + NADPH + H+ (R03458, EC 1.1.1.193). Catalysed by diaminohydroxyphosphoribosylaminopyrimidine deaminase / 5-amino-6-(5-phosphoribosylamino)uracil reductase: ribD.
4) 5-Amino-6-(5'-phospho-D-ribitylamino)uracil => 5-Amino-6-(1-D-ribitylamino)uracil. 5-Amino-6-(5'-phospho-D-ribitylamino)uracil + H2O <=> 5-Amino-6-(1-D-ribitylamino)uracil + Orthophosphate (R07280, EC 3.1.3.104). Catalysed by FMN hydrolase / 5-amino-6-(5-phospho-D-ribitylamino)uracil phosphatase: A0259_08175; FMN hydrolase / 5-amino-6-(5-phospho-D-ribitylamino)uracil phosphatase: A0259_00520.
5) New starting compound: D-Ribulose 5-phosphate => L-3,4-Dihydroxybutan-2-one 4-phosphate. D-Ribulose 5-phosphate <=> L-3,4-Dihydroxybutan-2-one 4-phosphate + Formate (R07281, EC 4.1.99.12). Catalysed by 3,4-dihydroxy 2-butanone 4-phosphate synthase: ribB (A0259_18945).
6) 5-Amino-6-(1-D-ribitylamino)uracil + L-3,4-Dihydroxybutan-2-one 4-phosphate => 6,7-Dimethyl-8-(D-ribityl)lumazine. 5-Amino-6-(1-D-ribitylamino)uracil + L-3,4-Dihydroxybutan-2-one 4-phosphate <=> 6,7-Dimethyl-8-(D-ribityl)lumazine + 2 H2O + Orthophosphate (R04457, EC 2.5.1.78). Catalysed by 6,7-dimethyl-8-ribityllumazine synthase: ribH (A0259_05720).
7) 6,7-Dimethyl-8-(D-ribityl)lumazine => Riboflavin. 2 6,7-Dimethyl-8-(D-ribityl)lumazine <=> Riboflavin + 5-Amino-6-(1-D-ribitylamino)uracil (R00066, EC 2.5.1.9). Catalysed by riboflavin synthase: A0259_12350.
8) Riboflavin => FMN. ATP + Riboflavin <=> ADP + FMN (R00549, EC 2.7.1.26). Catalysed by riboflavin kinase / FMN adenylyltransferase: A0259_03950.
9) FMN => FAD. ATP + FMN <=> Diphosphate + FAD (R00161, EC 2.7.7.2). Catalysed by riboflavin kinase / FMN adenylyltransferase: A0259_03950.

## Reaction sequence 4
1) Chorismate <=> Isochorismate (R01717, EC 5.4.4.2). Catalysed by menaquinone-specific isochorismate synthase: A0259_15150.
2) Isochorismate => 2-Succinyl-5-enolpyruvyl-6-hydroxy-3-cyclohexene-1-carboxylate. Isochorismate + 2-Oxoglutarate <=> 2-Succinyl-5-enolpyruvyl-6-hydroxy-3-cyclohexene-1-carboxylate + CO2 (R08165, EC 2.2.1.9). Catalysed by 2-succinyl-5-enolpyruvyl-6-hydroxy-3-cyclohexene-1-carboxylate synthase: A0259_15145.
3) 2-Succinyl-5-enolpyruvyl-6-hydroxy-3-cyclohexene-1-carboxylate => (1R,6R)-6-Hydroxy-2-succinylcyclohexa-2,4-diene-1-carboxylate. 2-Succinyl-5-enolpyruvyl-6-hydroxy-3-cyclohexene-1-carboxylate <=> (1R,6R)-6-Hydroxy-2-succinylcyclohexa-2,4-diene-1-carboxylate + Pyruvate (R08166, EC 4.2.99.20). Catalysed by 2-succinyl-6-hydroxy-2,4-cyclohexadiene-1-carboxylate synthase: A0259_15140.
4) (1R,6R)-6-Hydroxy-2-succinylcyclohexa-2,4-diene-1-carboxylate => 2-Succinylbenzoate. 2-Succinylbenzoate + H2O <=> (1R,6R)-6-Hydroxy-2-succinylcyclohexa-2,4-diene-1-carboxylate (R04031, EC 4.2.1.113). Catalysed by o-succinylbenzoate synthase: A0259_15130.
5) 2-Succinylbenzoate => 2-Succinylbenzoyl-CoA. ATP + 2-Succinylbenzoate + CoA <=> AMP + Diphosphate + 2-Succinylbenzoyl-CoA (R04030, EC 6.2.1.26). Catalysed by o-succinylbenzoate---CoA ligase: A0259_15125.
6) 2-Succinylbenzoyl-CoA => 1,4-Dihydroxy-2-naphthoyl-CoA. 2-Succinylbenzoyl-CoA <=> 1,4-Dihydroxy-2-naphthoyl-CoA + H2O (R07263, EC 4.1.3.36). Catalysed by naphthoate synthase: A0259_15135.
7) 1,4-Dihydroxy-2-naphthoyl-CoA => 1,4-Dihydroxy-2-naphthoate. 1,4-Dihydroxy-2-naphthoyl-CoA + H2O <=> 1,4-Dihydroxy-2-naphthoate + CoA (R07262, EC 3.1.2.28). Catalysed by 1,4-dihydroxy-2-naphthoyl-CoA hydrolase: A0259_12470.
8) 1,4-Dihydroxy-2-naphthoate + all-trans-Polyprenyl diphosphate => Demethylmenaquinol. all-trans-Polyprenyl diphosphate + 1,4-Dihydroxy-2-naphthoate <=> Demethylmenaquinol + Diphosphate + CO2 (R10757, EC 2.5.1.74). Catalysed by 1,4-dihydroxy-2-naphthoate polyprenyltransferase: A0259_01225.
9) Demethylmenaquinol => Menaquinol. Demethylmenaquinol + S-Adenosyl-L-methionine <=> Menaquinol + S-Adenosyl-L-homocysteine (R09736, EC 2.1.1.163). Catalysed by demethylmenaquinone methyltransferase / 2-methoxy-6-polyprenyl-1,4-benzoquinol methylase: ubiE (A0259_00720).

## Reaction sequence 5
1) Chorismate <=> 4-Hydroxybenzoate. 4-Hydroxybenzoate + Pyruvate <=> Chorismate (R01302, EC 4.1.3.40). Catalysed by chorismate lyase: ubiC (A0259_01805).
2) 4-Hydroxybenzoate + all-trans-Polyprenyl diphosphate => 4-Hydroxy-3-polyprenylbenzoate. all-trans-Polyprenyl diphosphate + 4-Hydroxybenzoate <=> 4-Hydroxy-3-polyprenylbenzoate + Diphosphate (R05000, EC 2.5.1.39). Catalysed by 4-hydroxybenzoate polyprenyltransferase: ubiA (A0259_01810).
3) 4-Hydroxy-3-polyprenylbenzoate => 2-Polyprenylphenol. 2-Polyprenylphenol + CO2 <=> 4-Hydroxy-3-polyprenylbenzoate (R04985, EC 4.1.1.98). Catalysed by 4-hydroxy-3-polyprenylbenzoate decarboxylase: A0259_00760; flavin prenyltransferase: A0259_15375.
4) 2-Polyprenylphenol => 2-Polyprenyl-6-hydroxyphenol. 2-Polyprenylphenol + NADPH + H+ + Oxygen <=> 2-Polyprenyl-6-hydroxyphenol + NADP+ + H2O (R08768, EC 1.14.13.240). Catalysed by 2-polyprenylphenol 6-hydroxylase: A0259_18095.
5) 2-Polyprenyl-6-hydroxyphenol => 2-Polyprenyl-6-methoxyphenol. 2-Polyprenyl-6-hydroxyphenol + S-Adenosyl-L-methionine <=> 2-Polyprenyl-6-methoxyphenol + S-Adenosyl-L-homocysteine (R08769, EC 2.1.1.222). Catalysed by 2-polyprenyl-6-hydroxyphenyl methylase / 3-demethylubiquinone-9 3-methyltransferase: A0259_14975.
6) 2-Polyprenyl-6-methoxyphenol => 2-Methoxy-6-all-trans-polyprenyl-1,4-benzoquinol. 2-Polyprenyl-6-methoxyphenol + Oxygen <=> 2-Methoxy-6-all-trans-polyprenyl-1,4-benzoquinol + H2O (R12658, EC 1.14.13.-). Catalysed by 2-octaprenyl-6-methoxyphenol hydroxylase: A0259_18100.
7) 2-Methoxy-6-all-trans-polyprenyl-1,4-benzoquinol => 5-Methoxy-2-methyl-3-(all-trans-polyprenyl)benzene-1,4-diol. S-Adenosyl-L-methionine + 2-Methoxy-6-all-trans-polyprenyl-1,4-benzoquinol <=> S-Adenosyl-L-homocysteine + 5-Methoxy-2-methyl-3-(all-trans-polyprenyl)benzene-1,4-diol (R09737, EC 2.1.1.201). Catalysed by demethylmenaquinone methyltransferase / 2-methoxy-6-polyprenyl-1,4-benzoquinol methylase: ubiE.
8) 5-Methoxy-2-methyl-3-(all-trans-polyprenyl)benzene-1,4-diol => 3-Demethylubiquinol. 5-Methoxy-2-methyl-3-(all-trans-polyprenyl)benzene-1,4-diol + Reduced acceptor + Oxygen <=> 3-Demethylubiquinol + Acceptor + H2O (R12067, EC 1.14.99.60). Catalysed by 3-demethoxyubiquinol 3-hydroxylase: ubiF (A0259_07000).
9) 3-Demethylubiquinol => Ubiquinol. S-Adenosyl-L-methionine + 3-Demethylubiquinol <=> S-Adenosyl-L-homocysteine + Ubiquinol (R12657, EC 2.1.1.64). Catalysed by 2-polyprenyl-6-hydroxyphenyl methylase / 3-demethylubiquinone-9 3-methyltransferase: A0259_14975.

## Reaction sequence 6 (genes listed for only part of it)
1) GTP => Formamidopyrimidine nucleoside triphosphate. GTP + H2O <=> Formamidopyrimidine nucleoside triphosphate (R00428, EC 3.5.4.16). Catalysed by GTP cyclohydrolase IA: folE (A0259_14580).
2) Formamidopyrimidine nucleoside triphosphate => 2,5-Diaminopyrimidine nucleoside triphosphate. Formamidopyrimidine nucleoside triphosphate + H2O <=> 2,5-Diaminopyrimidine nucleoside triphosphate + Formate (R05046, EC 3.5.4.16). Catalysed by GTP cyclohydrolase IA: folE.
3) 2,5-Diaminopyrimidine nucleoside triphosphate <=> 2,5-Diamino-6-(5'-triphosphoryl-3',4'-trihydroxy-2'-oxopentyl)-amino-4-oxopyrimidine (R05048, EC 3.5.4.16). Catalysed by GTP cyclohydrolase IA: folE.
4) 2,5-Diamino-6-(5'-triphosphoryl-3',4'-trihydroxy-2'-oxopentyl)-amino-4-oxopyrimidine => 7,8-Dihydroneopterin 3'-triphosphate. 7,8-Dihydroneopterin 3'-triphosphate + H2O <=> 2,5-Diamino-6-(5'-triphosphoryl-3',4'-trihydroxy-2'-oxopentyl)-amino-4-oxopyrimidine (R04639, EC 3.5.4.16). Catalysed by GTP cyclohydrolase IA: folE.
5) 7,8-Dihydroneopterin 3'-triphosphate => Dihydroneopterin phosphate. 7,8-Dihydroneopterin 3'-triphosphate + H2O <=> Dihydroneopterin phosphate + Diphosphate (R04638, EC 3.6.1.67). Catalysed by dihydroneopterin triphosphate diphosphatase: nudB (A0259_13450).
6) Dihydroneopterin phosphate => 7,8-Dihydroneopterin. Reaction R04621. No gene is listed for this step.
Alternative to steps 5-6: 7,8-Dihydroneopterin 3'-triphosphate => 7,8-Dihydroneopterin. 7,8-Dihydroneopterin 3'-triphosphate + 3 H2O <=> 7,8-Dihydroneopterin + 3 Orthophosphate (R04620, EC 3.1.3.1). Catalysed by alkaline phosphatase: A0259_05550.
7) 7,8-Dihydroneopterin => 6-(Hydroxymethyl)-7,8-dihydropterin. 7,8-Dihydroneopterin <=> Glycolaldehyde + 6-(Hydroxymethyl)-7,8-dihydropterin (R03504, EC 4.1.2.25). Catalysed by 7,8-dihydroneopterin aldolase/epimerase/oxygenase: folB (A0259_19035).
8) 6-(Hydroxymethyl)-7,8-dihydropterin => 6-Hydroxymethyl-7,8-dihydropterin diphosphate. ATP + 6-(Hydroxymethyl)-7,8-dihydropterin <=> AMP + 6-Hydroxymethyl-7,8-dihydropterin diphosphate (R03503, EC 2.7.6.3). Catalysed by 2-amino-4-hydroxy-6-hydroxymethyldihydropteridine diphosphokinase: A0259_04545.
9) From the product of step 7: 6-(Hydroxymethyl)-7,8-dihydropterin => Dihydropteroate. 6-(Hydroxymethyl)-7,8-dihydropterin + 4-Aminobenzoate <=> Dihydropteroate + H2O (R03066, EC 2.5.1.15). Catalysed by dihydropteroate synthase: folP (A0259_19635).
10) From the product of step 8: 6-Hydroxymethyl-7,8-dihydropterin diphosphate => Dihydropteroate. 6-Hydroxymethyl-7,8-dihydropterin diphosphate + 4-Aminobenzoate <=> Diphosphate + Dihydropteroate (R03067, EC 2.5.1.15). Catalysed by dihydropteroate synthase: folP.
11) Dihydropteroate => Dihydrofolate. ATP + Dihydropteroate + L-Glutamate <=> ADP + Orthophosphate + Dihydrofolate (R02237, EC 6.3.2.12, 6.3.2.17). Catalysed by dihydrofolate synthase / folylpolyglutamate synthase: A0259_15395.
12) Dihydrofolate <=> Tetrahydrofolate. Tetrahydrofolate + NAD+ <=> Dihydrofolate + NADH + H+ (R00936, EC 1.5.1.3). Catalysed by dihydrofolate reductase: folA (A0259_04080). Alternatively: Tetrahydrofolate + NADP+ <=> Dihydrofolate + NADPH + H+ (R00939, EC 1.5.1.3). Catalysed by dihydrofolate reductase: folA.

## Reaction sequence 7 (genes listed for only part of it)
1) Sulfur-carrier protein => Adenylyl-[sulfur-carrier protein]. Sulfur-carrier protein + ATP <=> Adenylyl-[sulfur-carrier protein] + Diphosphate (R07459, EC 2.7.7.73). Catalysed by sulfur carrier protein ThiS adenylyltransferase: A0259_01550.
2) Adenylyl-[sulfur-carrier protein] => Thiocarboxy-[sulfur-carrier protein]. [Enzyme]-S-sulfanylcysteine + Adenylyl-[sulfur-carrier protein] + Reduced acceptor <=> AMP + Thiocarboxy-[sulfur-carrier protein] + [Enzyme]-cysteine + Acceptor (R07461, EC 2.8.1.4). Catalysed by tRNA uracil 4-sulfurtransferase: A0259_05760.
3) New starting compound: L-Tyrosine => Iminoglycine. L-Tyrosine + S-Adenosyl-L-methionine + Reduced acceptor <=> Iminoglycine + 4-Cresol + 5'-Deoxyadenosine + L-Methionine + Acceptor (R10246, EC 4.1.99.19). Catalysed by 2-iminoacetate synthase: thiH (A0259_01535).
4) 1-Deoxy-D-xylulose 5-phosphate + Iminoglycine + Thiocarboxy-[sulfur-carrier protein] => 2-[(2R,5Z)-2-Carboxy-4-methylthiazol-5(2H)-ylidene]ethyl phosphate. 1-Deoxy-D-xylulose 5-phosphate + Iminoglycine + Thiocarboxy-[sulfur-carrier protein] <=> 2-[(2R,5Z)-2-Carboxy-4-methylthiazol-5(2H)-ylidene]ethyl phosphate + Sulfur-carrier protein + 2 H2O (R10247, EC 2.8.1.10). Catalysed by thiazole synthase: A0259_01540.
5) 2-[(2R,5Z)-2-Carboxy-4-methylthiazol-5(2H)-ylidene]ethyl phosphate => 2-(2-Carboxy-4-methylthiazol-5-yl)ethyl phosphate. Reaction R09977. No gene is listed for this step.
6) New starting compound: Aminoimidazole ribotide => 4-Amino-2-methyl-5-(phosphooxymethyl)pyrimidine. Aminoimidazole ribotide + S-Adenosyl-L-methionine <=> 4-Amino-2-methyl-5-(phosphooxymethyl)pyrimidine + 5'-Deoxyadenosine + L-Methionine + Formate + CO (R03472, EC 4.1.99.17). Catalysed by phosphomethylpyrimidine synthase: A0259_01560.
7) 4-Amino-2-methyl-5-(phosphooxymethyl)pyrimidine => 4-Amino-5-hydroxymethyl-2-methylpyrimidine diphosphate. ATP + 4-Amino-2-methyl-5-(phosphooxymethyl)pyrimidine <=> ADP + 4-Amino-5-hydroxymethyl-2-methylpyrimidine diphosphate (R04509, EC 2.7.4.7). Catalysed by hydroxymethylpyrimidine/phosphomethylpyrimidine kinase: A0259_14335.
8) 4-Amino-5-hydroxymethyl-2-methylpyrimidine diphosphate + 2-(2-Carboxy-4-methylthiazol-5-yl)ethyl phosphate => Thiamin monophosphate. 4-Amino-5-hydroxymethyl-2-methylpyrimidine diphosphate + 2-(2-Carboxy-4-methylthiazol-5-yl)ethyl phosphate <=> Thiamin monophosphate + Diphosphate + CO2 (R10712, EC 2.5.1.3). Catalysed by thiamine-phosphate pyrophosphorylase: A0259_01555.
9) Thiamin monophosphate => Thiamin diphosphate. ATP + Thiamin monophosphate <=> ADP + Thiamin diphosphate (R00617, EC 2.7.4.16). Catalysed by thiamine-monophosphate kinase: A0259_05730.

## Reaction sequence 8
1) L-Glutamyl-tRNA(Glu) => (S)-4-Amino-5-oxopentanoate. Reaction R04109 (hemA), as in step 2 of reaction sequence 1.
2) (S)-4-Amino-5-oxopentanoate => 5-Aminolevulinate. Reaction R02272 (A0259_04620), as in step 3 of reaction sequence 1.
3) 5-Aminolevulinate => Porphobilinogen. Reaction R00036 (A0259_05490), as in step 4 of reaction sequence 1.
4) Porphobilinogen => Hydroxymethylbilane. Reaction R00084 (hemC), as in step 5 of reaction sequence 1.
5) Hydroxymethylbilane => Uroporphyrinogen III. Reaction R03165 (hemD), as in step 6 of reaction sequence 1.
6) Uroporphyrinogen III => Precorrin 2. 2 S-Adenosyl-L-methionine + Uroporphyrinogen III <=> 2 S-Adenosyl-L-homocysteine + Precorrin 2 (R03194, EC 2.1.1.107). Catalysed by uroporphyrin-III C-methyltransferase / precorrin-2 dehydrogenase / sirohydrochlorin ferrochelatase: cysG (A0259_20590); uroporphyrin-III C-methyltransferase: A0259_00475.
7) Precorrin 2 => Sirohydrochlorin. Precorrin 2 + NAD+ <=> Sirohydrochlorin + NADH + H+ (R03947, EC 1.3.1.76). Catalysed by uroporphyrin-III C-methyltransferase / precorrin-2 dehydrogenase / sirohydrochlorin ferrochelatase: cysG.
8) Sirohydrochlorin => Siroheme. Siroheme + 2 H+ <=> Fe2+ + Sirohydrochlorin (R02864, EC 4.99.1.4). Catalysed by uroporphyrin-III C-methyltransferase / precorrin-2 dehydrogenase / sirohydrochlorin ferrochelatase: cysG.

## Reaction sequence 9
1) Chorismate <=> 4-Hydroxybenzoate. Reaction R01302 (ubiC), as in step 1 of reaction sequence 5.
2) 4-Hydroxybenzoate + all-trans-Polyprenyl diphosphate => 4-Hydroxy-3-polyprenylbenzoate. Reaction R05000 (ubiA), as in step 2 of reaction sequence 5.
3) 4-Hydroxy-3-polyprenylbenzoate => 2-Polyprenylphenol. Reaction R04985 (A0259_00760, A0259_15375), as in step 3 of reaction sequence 5.
4) 2-Polyprenylphenol => 2-Polyprenyl-6-hydroxyphenol. 2-Polyprenylphenol + Prephenate + Acceptor <=> 2-Polyprenyl-6-hydroxyphenol + Phenylpyruvate + CO2 + Reduced acceptor (R13439, EC 1.97.1.15). Catalysed by 2-(all-trans-polyprenyl)phenol 6-hydroxylase (prephenate) UbiU: A0259_19535; 2-(all-trans-polyprenyl)phenol 6-hydroxylase (prephenate) UbiV: A0259_19540.
5) 2-Polyprenyl-6-hydroxyphenol => 2-Polyprenyl-6-methoxyphenol. Reaction R08769 (A0259_14975), as in step 5 of reaction sequence 5.
6) 2-Polyprenyl-6-methoxyphenol => 2-Methoxy-6-all-trans-polyprenyl-1,4-benzoquinol. 2-Polyprenyl-6-methoxyphenol + Prephenate + Acceptor <=> 2-Methoxy-6-all-trans-polyprenyl-1,4-benzoquinol + Phenylpyruvate + CO2 + Reduced acceptor (R13440, EC 1.97.1.15). Catalysed by 2-(all-trans-polyprenyl)phenol 6-hydroxylase (prephenate) UbiU: A0259_19535; 2-(all-trans-polyprenyl)phenol 6-hydroxylase (prephenate) UbiV: A0259_19540.
7) 2-Methoxy-6-all-trans-polyprenyl-1,4-benzoquinol => 5-Methoxy-2-methyl-3-(all-trans-polyprenyl)benzene-1,4-diol. Reaction R09737 (ubiE), as in step 7 of reaction sequence 5.
8) 5-Methoxy-2-methyl-3-(all-trans-polyprenyl)benzene-1,4-diol => 3-Demethylubiquinol. 5-Methoxy-2-methyl-3-(all-trans-polyprenyl)benzene-1,4-diol + Prephenate + Acceptor <=> 3-Demethylubiquinol + Phenylpyruvate + CO2 + Reduced acceptor (R13441, EC 1.97.1.15). Catalysed by 2-(all-trans-polyprenyl)phenol 6-hydroxylase (prephenate) UbiU: A0259_19535; 2-(all-trans-polyprenyl)phenol 6-hydroxylase (prephenate) UbiV: A0259_19540.
9) 3-Demethylubiquinol => Ubiquinol. Reaction R12657 (A0259_14975), as in step 9 of reaction sequence 5.

## Reaction sequence 10
1) D-Erythrose 4-phosphate <=> 4-Phospho-D-erythronate. D-Erythrose 4-phosphate + NAD+ + H2O <=> 4-Phospho-D-erythronate + NADH + H+ (R01825, EC 1.2.1.72). Catalysed by D-erythrose 4-phosphate dehydrogenase: gapA (A0259_18200).
2) 4-Phospho-D-erythronate <=> 2-Oxo-3-hydroxy-4-phosphobutanoate. 4-Phospho-D-erythronate + NAD+ <=> 2-Oxo-3-hydroxy-4-phosphobutanoate + NADH + H+ (R04210, EC 1.1.1.290). Catalysed by erythronate-4-phosphate dehydrogenase: A0259_15420.

This pathway is Biosynthesis of cofactors - Shigella sp. PAMC 28760.
KEGG pathway shq01240
Class: Pathway map
